Organism: Homo sapiens
Category: Metabolic

Summary
A triglyceride (TG, triacylglycerol, TAG, or triacylglyceride) is an ester derived from glycerol and three fatty acids. Triglycerides are the main constituents of body fat in humans and other animals, as well as vegetable fat. They are also present in the blood to enable the bidirectional transference of adipose fat and blood glucose from the liver, and are a major component of human skin oils. (Wikipedia) De novo biosynthesis of triglycerides is also known as the phosphatidic acid pathway, and it is mainly associated with the liver and adipose tissue. All membrane-localized enzymes are coloured dark green in the image. First, dihydroxyacetone phosphate (or glycerone phosphate) from glycolysis is used by the cytosolic enzyme glycerol-3-phosphate dehydrogenase [NAD(+)] to synthesize sn-glycerol 3-phosphate. Second, the mitochondrial outer membrane enzyme glycerol-3-phosphate acyltransferase esterifies an acyl-group to the sn-1 position of sn-glycerol 3-phosphate to form 1-acyl-sn-glycerol 3-phosphate (lysophosphatidic acid or LPA). The next three steps are localized to the endoplasmic reticulum membrane. The enzyme 1-acyl-sn-glycerol-3-phosphate acyltransferase converts LPA into phosphatidic acid (1,2-diacyl-sn-glycerol 3-phosphate) by esterifying an acyl-group to the sn-2 position of the glycerol backbone. Next, magnesium-dependent phosphatidate phosphatase catalyzes the conversion of phosphatidic acid into diacylglycerol. Last, the enzyme diacylglycerol O-acyltransferase synthesizes triacylglycerol from diacylglycerol and a fatty acyl-CoA.

Reactions and transport
1. NADH + Dihydroxyacetone phosphate + Hydrogen Ion => NAD + Glycerol 3-phosphate; catalysed by Glycerol-3-phosphate dehydrogenase [NAD(+)], cytoplasmic (GPD1)
2. Heneicosanoyl-CoA + Glycerol 3-phosphate => Coenzyme A + LPA(21:0/0:0); catalysed by Glycerol-3-phosphate acyltransferase 1, mitochondrial (GPAM)
3. LPA(21:0/0:0) + Isodocosanoyl-CoA => Coenzyme A + PA(21:0/i-22:0); catalysed by 1-acyl-sn-glycerol-3-phosphate acyltransferase alpha (AGPAT1)
4. Water + PA(21:0/i-22:0) => DG(21:0/i-22:0/0:0) + Phosphate; catalysed by Phosphatidate phosphatase LPIN1 (LPIN1)
5. Isoheneicosanoyl-CoA + DG(21:0/i-22:0/0:0) => Coenzyme A + TG(21:0/i-22:0/i-21:0); catalysed by Diacylglycerol O-acyltransferase 1 (DGAT1)

Linked pathways
Glycolysis via Dihydroxyacetone phosphate

Proteins
Glycerol-3-phosphate acyltransferase 1, mitochondrial (GPAM, Q9HCL2); Glycerol-3-phosphate dehydrogenase [NAD(+)], cytoplasmic (GPD1, P21695); 1-acyl-sn-glycerol-3-phosphate acyltransferase alpha (AGPAT1, Q99943); Diacylglycerol O-acyltransferase 1 (DGAT1, O75907); Phosphatidate phosphatase LPIN1 (LPIN1, Q14693)

Metabolites
Coenzyme A; DG(21:0/i-22:0/0:0); Dihydroxyacetone phosphate; Glycerol 3-phosphate; Heneicosanoyl-CoA; Hydrogen Ion; Isodocosanoyl-CoA; Isoheneicosanoyl-CoA; LPA(21:0/0:0); NAD; NADH; PA(21:0/i-22:0); Phosphate; TG(21:0/i-22:0/i-21:0); Water

References
PMID 18238778, PMID 21873652, PMID 16214399, PMID 8944226, PMID 24549054, PMID 7772607, PMID 14702039, PMID 17974005

Pathway: De Novo Triacylglycerol Biosynthesis TG(21:0/i-22:0/i-21:0) (SMP0035979, PW036881)